One subsystem of SRR22360832_bin.28 (ParkinsonLab/Chicken_microbiome), a genome-scale metabolic model of an organism or community that the file does not name: 7 reactions and 1 gene.

reaction | equation | compartment | EC | gene rule | PMID
L-Aspartate:2-oxoglutarate aminotransferase | 2-Oxoglutarate + L-Aspartate ⇌ L-Glutamate + Oxaloacetate | cytosol | 2.6.1.1 | k141_118501_12462_11308 | -
L-Phenylalanine:2-oxoglutarate aminotransferase | 2-Oxoglutarate + L-Phenylalanine ⇌ L-Glutamate + Phenylpyruvate | cytosol | 2.6.1.1, 2.6.1.57, 2.6.1.27 | k141_118501_12462_11308 | -
L-Tyrosine:2-oxoglutarate aminotransferase | 2-Oxoglutarate + L-Tyrosine ⇌ L-Glutamate + p-hydroxyphenylpyruvate | cytosol | 2.6.1.1 | k141_118501_12462_11308 | -
L-Cysteine:2-oxoglutarate aminotransferase | 2-Oxoglutarate + L-Cysteine ⇌ L-Glutamate + Mercaptopyruvate | cytosol | 2.6.1.1 | k141_118501_12462_11308 | -
L-Cysteate:2-oxoglutarate aminotransferase | 2-Oxoglutarate + L-Cysteate ⇌ L-Glutamate + 3-Sulfopyruvate | cytosol | 2.6.1.1 | k141_118501_12462_11308 | -
3-Sulfino-L-alanine:2-oxoglutarate aminotransferase | 2-Oxoglutarate + 3-Sulfinoalanine ⇌ L-Glutamate + 3-Sulfinopyruvate | cytosol | 2.6.1.1 | k141_118501_12462_11308 | -
L-erythro-4-Hydroxyglutamate:2-oxoglutarate aminotransferase | 2-Oxoglutarate + (2S,4R)-2-amino-4-hydroxypentanedioate ⇌ L-Glutamate + (2R)-2-hydroxy-4-oxopentanedioate | cytosol | 2.6.1.1 | k141_118501_12462_11308 | -

Subsystem: TCA cycle VIII (Chlamydia)